pentose phosphate pathway (non-oxidative branch) in an organism or community that the file does not name
Subsystem of L_lactis_3A (DriesClose/Validation-PaRMMoSaHN), a genome-scale metabolic model of an organism or community that the file does not name. It holds 14 reactions and 3 genes.

1. Ribulose Phosphate 3 Epimerase, EC 5.1.3.1
   L-ribulose-5-phosphate ⇌ L-Xylulose 5-phosphate  (cytosol)
   Genes: EABAIN_10800

2. D-ribose-5-phosphate aldose-ketose-isomerase, EC 5.3.1.6
   ribose-5-phosphate ⇌ D-Ribulose5-phosphate  (cytosol)
   Genes: EABAIN_12250

3. D-Ribulose-5-phosphate 3-epimerase, EC 5.1.3.1
   D-Ribulose5-phosphate ⇌ D-Xylulose5-phosphate  (cytosol)
   Genes: EABAIN_10800

4. D-Fructose 6-phosphate:D-glyceraldehyde-3-phosphate glycolaldehyde transferase, EC 2.2.1.1
   D-fructose-6-phosphate + Glyceraldehyde3-phosphate ⇌ D-Erythrose4-phosphate + D-Xylulose5-phosphate  (cytosol)
   Genes: EABAIN_08755

5. Sedoheptulose-7-phosphate:D-glyceraldehyde-3-phosphate glycolaldehyde transferase, EC 2.2.1.1
   Glyceraldehyde3-phosphate + Sedoheptulose7-phosphate ⇌ ribose-5-phosphate + D-Xylulose5-phosphate  (cytosol)
   Genes: EABAIN_08755

6. sedoheptulose-7-phosphate:D-glyceraldehyde-3-phosphate glycolaldehydetransferase, EC 2.2.1.1
   ribose-5-phosphate + Aminofructose 6-phosphate ⇌ Sedoheptulose7-phosphate + Iminoerythrose 4-phosphate  (cytosol)
   Genes: EABAIN_08755

7. sedoheptulose-7-phosphate:D-glyceraldehyde-3-phosphate glyceronetransferase, EC 2.2.1.2
   Glyceraldehyde3-phosphate + Sedoheptulose7-phosphate ⇌ D-fructose-6-phosphate + D-Erythrose4-phosphate  (cytosol)

8. beta-D-Fructose 6-phosphate:D-glyceraldehyde-3-phosphate glycolaldehyde transferase, EC 2.2.1.1
   Glyceraldehyde3-phosphate + 6-O-phosphonato-beta-D-fructofuranose ⇌ D-Erythrose4-phosphate + D-Xylulose5-phosphate  (cytosol)
   Genes: EABAIN_08755

9. D-xylulose-5-phosphate:thiamin diphosphate glycolaldehydetransferase, EC 2.2.1.1
   TPP + D-Xylulose5-phosphate ⇌ Glyceraldehyde3-phosphate + 2-(1,2-Dihydroxyethyl)-TPP  (cytosol)
   Genes: EABAIN_08755

10. Sedoheptulose-7-phosphate:D-glyceraldehyde-3-phosphate glycolaldehyde transferase, EC 2.2.1.1
   Glyceraldehyde3-phosphate + Sedoheptulose7-phosphate ⇌ D-Xylulose5-phosphate + alpha-D-Ribose 5-phosphate  (cytosol)
   Genes: EABAIN_08755

11. D-ribose-5-phosphate aldose-ketose-isomerase, EC 5.3.1.6
   alpha-D-Ribose 5-phosphate ⇌ D-Ribulose5-phosphate  (cytosol)
   Genes: EABAIN_12250

12. sedoheptulose-7-phosphate:D-glyceraldehyde-3-phosphate glycolaldehydetransferase, EC 2.2.1.1
   Aminofructose 6-phosphate + alpha-D-Ribose 5-phosphate ⇌ Sedoheptulose7-phosphate + Iminoerythrose 4-phosphate  (cytosol)
   Genes: EABAIN_08755

13. D-Sedoheptulose-7-phosphate:thiamin diphosphate glycolaldehydetransferase, EC 2.2.1.1
   TPP + Sedoheptulose7-phosphate ⇌ ribose-5-phosphate + 2-(1,2-Dihydroxyethyl)-TPP  (cytosol)
   Genes: EABAIN_08755

14. D-Sedoheptulose-7-phosphate:thiamin diphosphate glycolaldehydetransferase, EC 2.2.1.1
   TPP + Sedoheptulose7-phosphate ⇌ 2-(1,2-Dihydroxyethyl)-TPP + alpha-D-Ribose 5-phosphate  (cytosol)
   Genes: EABAIN_08755

Genes: EABAIN_12250, EABAIN_08755, EABAIN_10800